# Streptomycin biosynthesis - Bradyrhizobium genosp. L
KEGG pathway bgk00521
Organism: Bradyrhizobium genosp. L (Prokaryotes > Bacteria > Alphaproteobacteria > Bradyrhizobium)
Genes are placed on KEGG's reference pathway by orthology. The organism may not use every step.
Class: Metabolism > Biosynthesis of other secondary metabolites

Streptomycin is an aminocyclitol-aminoglycoside antibiotic produced by Streptomyces griseus. Streptomycin consists of aminocyclitol (streptidine), 6-deoxyhexose (streptose), and N-methyl-L-glucosamine moieties, which are formed by independent biosynthetic pathways. All of the moieties are derived from D-glucose. The streptidine moiety is synthesized via myo-inositol, which is then oxidized at C-1 and transaminated to give scyllo-inosamine. After phosphorylation, the compound is transamidinated by arginine. The same procedure is repeated at the C-3 position. The streptose moiety is made from D-glucose via a dTDP-glucose pathway. The exact biosynthetic route for the N-methyl-L-glucosamine moiety is unknown, though the biosynthetic gene cluster have been proposed.

dTDP-L-Rha biosynthesis, Glc-1P => dTDP-L-Rha (module M00793, complete in this genome)
1) D-Glucose 1-phosphate => dTDP-glucose. dTTP + D-Glucose 1-phosphate <=> Diphosphate + dTDP-glucose (R02328, EC 2.7.7.24). Catalysed by glucose-1-phosphate thymidylyltransferase: rfbA (IC762_09745), rfbA (IC762_12655).
2) dTDP-glucose => dTDP-4-oxo-6-deoxy-D-glucose. dTDP-glucose <=> dTDP-4-oxo-6-deoxy-D-glucose + H2O (R06513, EC 4.2.1.46). Catalysed by dTDP-glucose 4,6-dehydratase: rfbB (IC762_09735), rfbB (IC762_12650).
3) dTDP-4-oxo-6-deoxy-D-glucose <=> dTDP-4-dehydro-beta-L-rhamnose (R06514, EC 5.1.3.13). Catalysed by dTDP-4-dehydrorhamnose 3,5-epimerase: rfbC (IC762_09730).
4) dTDP-4-dehydro-beta-L-rhamnose => dTDP-L-rhamnose. dTDP-L-rhamnose + NADP+ <=> dTDP-4-dehydro-beta-L-rhamnose + NADPH + H+ (R02777, EC 1.1.1.133). Catalysed by dTDP-4-dehydrorhamnose reductase: rfbD (IC762_09740).

Further reactions
  D-Glucose 1-phosphate <=> D-Glucose 6-phosphate (R08639, EC 5.4.2.2). Catalysed by phosphoglucomutase: IC762_28435; phosphomannomutase / phosphoglucomutase: IC762_34380.
  1D-myo-Inositol 3-phosphate => myo-Inositol. 1D-myo-Inositol 3-phosphate + H2O <=> myo-Inositol + Orthophosphate (R01187, EC 3.1.3.25). Catalysed by myo-inositol-1(or 4)-monophosphatase: IC762_05165, IC762_06535.

Compounds on the reference map, across all species
D-Glucose; D-Glucose 6-phosphate; D-Glucose 1-phosphate; myo-Inositol; Streptomycin; dTDP-4-dehydro-beta-L-rhamnose; 2,4,6/3,5-Pentahydroxycyclohexanone; dTDP-glucose; Streptidine 6-phosphate; Streptomycin 6-phosphate; 1-Amino-1-deoxy-scyllo-inositol; Dihydrostreptomycin 6-phosphate; 1-Amino-1-deoxy-scyllo-inositol 4-phosphate; 1-Guanidino-1-deoxy-scyllo-inositol 4-phosphate; 1D-1-Guanidino-3-amino-1,3-dideoxy-scyllo-inositol; dTDP-L-rhamnose; dTDP-L-dihydrostreptose; 1D-myo-Inositol 3-phosphate; 1-Guanidino-1-deoxy-scyllo-inositol; 1D-1-Guanidino-1-deoxy-3-dehydro-scyllo-inositol; O-(1->4)-alpha-L-Dihydrostreptosyl-streptidine 6-phosphate; NDP-N-methyl-L-glucosamine; N1-Amidinostreptamine 6-phosphate; dTDP-4-oxo-6-deoxy-D-glucose

Modules complete in this genome
  dTDP-L-Rha biosynthesis, Glc-1P => dTDP-L-Rha (M00793)

Related pathways
  Polyketide sugar unit biosynthesis
